TBepi2057Balanced (celawson87/reverseEcology): genome-scale metabolic model of an organism or community that the file does not name
File TBepi2057Balanced.xml in the GitHub repository celawson87/reverseEcology.

The model has 520 reactions, 632 metabolites and 263 genes. Metabolites by compartment: cytoplasm 595, extracellular 37.

Subsystems (reactions, genes):
- mycolic acid synthesis|Fatty Acid Biosynthesis FASII: 65, 3
- Fatty Acid Biosynthesis FASII: 28, 3
- Glycerolipid and Glycerophospholipid Metabolism in Bacteria: 26, 4
- ABC transporter dipeptide (TC 3.A.1.5.2): 19, 2
- Recycling of Peptidoglycan Amino Acids|Protein degradation: 18, 3
- Phosphate metabolism|Glycerolipid and Glycerophospholipid Metabolism in Bacteria: 16, 2
- Teichoic and lipoteichoic acids biosynthesis|Methicillin resistance in Staphylococci|Teichuronic acid biosynthesis: 10, 2
- Purine conversions|pyrimidine conversions: 9, 1
- De Novo Purine Biosynthesis: 7, 7
- Methionine Biosynthesis: 7, 5
- Xanthosine utilization (xap region): 7, 1
- Coenzyme A Biosynthesis: 7, 5
- TCA Cycle: 6, 4
- polyprenyl synthesis|Nonmevalonate Branch of Isoprenoid Biosynthesis|Isoprenoid Biosynthesis: 6, 3
- Histidine Biosynthesis: 6, 6
- Methylglyoxal Metabolism|Glycerolipid and Glycerophospholipid Metabolism in Bacteria|Entner-Doudoroff Pathway|Pyruvate metabolism II: acetyl-CoA, acetogenesis from pyruvate: 6, 1
- Peptidoglycan Biosynthesis|Peptidoglycan Biosynthesis 2: 6, 4
- Purine conversions: 6, 6
- Coenzyme A Biosynthesis|Branched-Chain Amino Acid Biosynthesis: 6, 1
- Pterin metabolism|Methanopterin biosynthesis2|tRNA modification Archaea Henri|Folate Biosynthesis|Queuosine-Archaeosine Biosynthesis|Folate Biosynthesis (Phoenix Copy)|Zinc regulated enzymes|Pterin metabolism 3: 5, 1
- Common Pathway For Synthesis of Aromatic Compounds (DAHP synthase to chorismate)|Chorismate Synthesis: 4, 4
- Di-Inositol-Phosphate biosynthesis: 4, 2
- Branched-Chain Amino Acid Biosynthesis|Leucine Biosynthesis: 4, 5
- Succinate dehydrogenase: 4, 4
- Glycerol and Glycerol-3-phosphate Uptake and Utilization: 4, 2
- Auxin biosynthesis|Tryptophan synthesis: 4, 3
- Arginine Biosynthesis extended|Arginine Biosynthesis: 4, 4
- Menaquinone and Phylloquinone Biosynthesis: 4, 3
- ABC transporter branched-chain amino acid (TC 3.A.1.4.1): 3, 4
- D-ribose utilization: 3, 1
- YgfZ|TCA Cycle|Succinate dehydrogenase|Serine-glyoxylate cycle: 3, 3
- Auxin biosynthesis|Aromatic amino acid degradation: 3, 1
- Proteorhodopsin|Carotenoids: 3, 1
- Glycolysis and Gluconeogenesis, including Archaeal enzymes|Formaldehyde assimilation: Ribulose monophosphate pathway|Glycolysis and Gluconeogenesis|Sucrose Metabolism: 3, 1
- NAD and NADP cofactor biosynthesis global: 3, 2
- Alanine biosynthesis|Leucine Biosynthesis|Isoleucine degradation|Aminotransferases:Aromatic Pathway and More, A work in progress|Pyruvate Alanine Serine Interconversions|Dehydrogenase complexes|Branched-Chain Amino Acid Biosynthesis|Leucine Degradation and HMG-CoA Metabolism|Methionine Salvage|Branched chain amino acid degradation regulons|Valine degradation: 3, 1
- Hexitol degradation|Calvin-Benson cycle|Formaldehyde assimilation: Ribulose monophosphate pathway|Glycolysis and Gluconeogenesis: 3, 1
- Peptidoglycan Biosynthesis|Photorespiration (oxidative C2 cycle)|Glutamine synthetases|Peptidoglycan Biosynthesis 2|Glutamine, Glutamate, Aspartate and Asparagine Biosynthesis|Ammonia assimilation: 3, 2
- Aminotransferases:Aromatic Pathway and More, A work in progress|Histidine Biosynthesis|Homogentisate pathway of aromatic compound degradation: 3, 1
- Beta-Glucoside Metabolism|Fructooligosaccharides(FOS) and Raffinose Utilization|Sugar utilization in Thermotogales|Sucrose Metabolism: 3, 1
- Pyridoxin (Vitamin B6) Biosynthesis: 3, 3
- pyrimidine conversions: 3, 2
- Protein Acetylation and Deacetylation in Bacteria|Methylcitrate cycle|Ketoisovalerate oxidoreductase|Pyruvate metabolism II: acetyl-CoA, acetogenesis from pyruvate: 3, 1
- MLST|Purine conversions: 3, 1
- Respiratory Complex I: 3, 1
- Purine Utilization|Hydantoin metabolism: 3, 2
- Sulfate assimilation|Methionine Biosynthesis: 2, 1
- D-gluconate and ketogluconates metabolism: 2, 1
- Phosphate metabolism|NAD and NADP cofactor biosynthesis global: 2, 3
- Reactions with no subsystem: 2, 3
- Proline Synthesis|A Hypothetical Protein Related to Proline Metabolism|Proline, 4-hydroxyproline uptake and utilization: 2, 1
- YgfZ|De Novo Purine Biosynthesis: 2, 2
- Fermentations: Lactate|Pentose phosphate pathway|Sugar utilization in Thermotoga|Formaldehyde assimilation: Ribulose monophosphate pathway|Glycolysis and Gluconeogenesis|Entner-Doudoroff Pathway: 2, 1
- Purine conversions|Menaquinone Biosynthesis via Futalosine: 2, 1
- Glycine and Serine Utilization|Glycine cleavage system|Photorespiration (oxidative C2 cycle): 2, 2
- YgfZ|Histidine Biosynthesis|Zinc regulated enzymes: 2, 2
- Folate Biosynthesis|Folate Biosynthesis (Phoenix Copy)|pyrimidine conversions: 2, 1
- YgfZ|NAD and NADP cofactor biosynthesis global|NAD regulation: 2, 1
- Creatine and Creatinine Degradation|pyrimidine conversions: 2, 1
- Glycolysis and Gluconeogenesis, including Archaeal enzymes|Hexitol degradation|N-Acetyl-Galactosamine and Galactosamine Utilization|Glycolysis and Gluconeogenesis|D-Tagatose and Galactitol Utilization: 2, 1
- Chorismate Synthesis|Phenylalanine and Tyrosine Branches from Chorismate: 2, 1
- YgfZ|Methionine Biosynthesis|5-FCL-like protein|Acetyl-CoA pathway of CO2 fixation|One-carbon metabolism by tetrahydropterines|Serine-glyoxylate cycle: 2, 1
- Branched-Chain Amino Acid Biosynthesis: 2, 1
- Threonine and Homoserine Biosynthesis|Phenylalanine synthesis|Proline, 4-hydroxyproline uptake and utilization|Aminotransferases:Aromatic Pathway and More, A work in progress|Glutamine, Glutamate, Aspartate and Asparagine Biosynthesis: 2, 1
- Lysine Biosynthesis DAP Pathway: 2, 2
- Peptidoglycan Biosynthesis|UDP-N-acetylmuramate from Fructose-6-phosphate Biosynthesis|Peptidoglycan Biosynthesis 2: 2, 2
- riboflavin to FAD|Riboflavin, FMN and FAD metabolism: 2, 2
- Folate Biosynthesis|Folate Biosynthesis (Phoenix Copy)|YgfZ: 2, 1
- Polyprenyl Diphosphate Biosynthesis|Isoprenoid Biosynthesis: 2, 2
- Terminal cytochrome C oxidases|Terminal cytochrome C oxidases copy: 2, 1
- N-linked Glycosylation in Bacteria|Lactose and Galactose Uptake and Utilization|Lacto-N-Biose I and Galacto-N-Biose Metabolic Pathway|Rhamnose containing glycans|linker unit-arabinogalactan synthesis: 2, 1
- Murein hydrolase regulation and cell death|tRNA modification Bacteria|pyrimidine conversions: 2, 1
- Glycerolipid and Glycerophospholipid Metabolism in Bacteria|Glutaredoxins|Glycerol and Glycerol-3-phosphate Uptake and Utilization: 2, 1
- Fermentations: Lactate|Acetone Butanol Ethanol Synthesis|Glycerolipid and Glycerophospholipid Metabolism in Bacteria|Fermentations: Mixed acid: 2, 1
- NAD and NADP cofactor biosynthesis global|NAD regulation: 2, 2
- De Novo Purine Biosynthesis|Purine conversions: 2, 1
- Pseudomonas quinolone signal PQS|Chorismate: Intermediate for synthesis of PAPA antibiotics, PABA, anthranilate, 3-hydroxyanthranilate and more.|Tryptophan synthesis: 2, 2
- Branched-Chain Amino Acid Biosynthesis|Acetoin, butanediol metabolism: 2, 2
- Glycerate metabolism|D-galactarate, D-glucarate and D-glycerate catabolism|Allantoin degradation|Photorespiration (oxidative C2 cycle)|Allantoin Utilization: 2, 1
- Dehydrogenase complexes|TCA Cycle: 2, 1
- Experimental tye|Heme and Siroheme Biosynthesis: 2, 2
- Xylose utilization|Sugar utilization in Thermotogales: 2, 1
- Glycine and Serine Utilization|Serine Biosynthesis|Pyridoxin (Vitamin B6) Biosynthesis|Aminotransferases:Aromatic Pathway and More, A work in progress: 2, 1
- Deoxyribose and Deoxynucleoside Catabolism|Adenosyl nucleosidases|Purine conversions|pyrimidine conversions: 2, 1
- Isoleucine degradation|Valine degradation: 2, 1
- Peptide methionine sulfoxide reductase: 2, 2
- Threonine degradation|Glycine Biosynthesis: 1, 1
- Xylose utilization|Ribitol, Xylitol, Arabitol, Mannitol and Sorbitol utilization|Sugar utilization in Thermotogales: 1, 1
- Dehydrogenase complexes|Protein degradation: 1, 3
- Glyoxylate bypass: 1, 1
- Menaquinone and Phylloquinone Biosynthesis|Siderophore enterobactin biosynthesis and ferric enterbactin transport: 1, 1
- Nonmevalonate Branch of Isoprenoid Biosynthesis|Pyridoxin (Vitamin B6) Biosynthesis|Isoprenoid Biosynthesis: 1, 1
- Dehydrogenase complexes|Glycolysis and Gluconeogenesis, including Archaeal enzymes|Glycolysis and Gluconeogenesis|Entner-Doudoroff Pathway|Serine-glyoxylate cycle: 1, 1
- Glycine and Serine Utilization|Serine Biosynthesis|Pyridoxin (Vitamin B6) Biosynthesis: 1, 3
- High affinity phosphate transporter and control of PHO regulon|P uptake (cyanobacteria)|Phosphate metabolism: 1, 4
- Quinolinic acid and its derivatives|YgfZ|Cobalt-zinc-cadmium resistance|NAD and NADP cofactor biosynthesis global|NAD regulation: 1, 1
- Cysteine Biosynthesis: 1, 1
- Glutamine, Glutamate, Aspartate and Asparagine Biosynthesis: 1, 2
- Peptidoglycan Biosynthesis|Poly-gamma-glutamate biosynthesis|Peptidoglycan Biosynthesis 2|Glutamine, Glutamate, Aspartate and Asparagine Biosynthesis: 1, 1
- De Novo Pyrimidine Synthesis: 1, 1
- Alanine biosynthesis|YgfZ|tRNA modification Bacteria|mcm5s2U biosynthesis in tRNA|Flavohaemoglobin|mnm5U34 biosynthesis bacteria|Fe-cluster assembly|tRNA modification yeast cytoplasmic|tRNA modification Archaea: 1, 1
- Histidine Biosynthesis|Tryptophan synthesis: 1, 1
- Arginine Biosynthesis extended: 1, 1
- Hyperosmotic potassium uptake|Potassium homeostasis: 1, 2
- Methionine Biosynthesis|Cysteine Biosynthesis: 1, 1
- UDP-N-acetylmuramate from Fructose-6-phosphate Biosynthesis|Formaldehyde assimilation: Ribulose monophosphate pathway|Sialic Acid Metabolism: 1, 1
- Lactose and Galactose Uptake and Utilization: 1, 1
- Methylglyoxal Metabolism|Glutathione-regulated potassium-efflux system and associated functions|Cobalt-zinc-cadmium resistance|Glutathione: Non-redox reactions: 1, 2
- Tryptophan synthesis: 1, 1
- Teichoic and lipoteichoic acids biosynthesis: 1, 1
- Protein Acetylation and Deacetylation in Bacteria|Methylcitrate cycle|Propionate-CoA to Succinate Module: 1, 1
- Stringent Response, (p)ppGpp metabolism: 1, 1
- Methionine Biosynthesis|Carbon monoxide induced hydrogenase: 1, 1
- Calvin-Benson cycle|2-phosphoglycolate salvage|Pentose phosphate pathway: 1, 1
- Common Pathway For Synthesis of Aromatic Compounds (DAHP synthase to chorismate)|Chorismate Synthesis|Quinate degradation: 1, 1
- Biogenesis of c-type cytochromes|YgfZ|TCA Cycle|Glyoxylate bypass|Homogentisate pathway of aromatic compound degradation|Glyoxylate Synthesis|Propionate-CoA to Succinate Module|Serine-glyoxylate cycle: 1, 1
- Beta-Glucoside Metabolism: 1, 1
- Folate Biosynthesis|Folate Biosynthesis (Phoenix Copy)|Nucleoside triphosphate pyrophosphohydrolase MazG: 1, 1
- Glutamine, Glutamate, Aspartate and Asparagine Biosynthesis|Ammonia assimilation: 1, 2
- Pyruvate metabolism I: anaplerotic reactions, PEP|Fermentations: Mixed acid|Serine-glyoxylate cycle: 1, 1
- De Novo Pyrimidine Synthesis|pyrimidine conversions: 1, 2
- Dehydrogenase complexes|Lipoic acid metabolism|Leucine Degradation and HMG-CoA Metabolism|Isoleucine degradation|Branched chain amino acid degradation regulons|Valine degradation: 1, 1
- Folate Biosynthesis|Folate Biosynthesis (Phoenix Copy)|5-FCL-like protein|One-carbon metabolism by tetrahydropterines|Serine-glyoxylate cycle: 1, 1
- Dehydrogenase complexes|TCA Cycle|Pyruvate metabolism II: acetyl-CoA, acetogenesis from pyruvate: 1, 1
- Ribosome biogenesis bacterial|tRNA modification Bacteria|rRNA modification Bacteria: 1, 3
- Common Pathway For Synthesis of Aromatic Compounds (DAHP synthase to chorismate)|Chorismate Synthesis|YgfZ: 1, 1
- UDP-N-acetylmuramate from Fructose-6-phosphate Biosynthesis|Sialic Acid Metabolism: 1, 1
- Dehydrogenase complexes|Methionine Degradation|Pyruvate metabolism II: acetyl-CoA, acetogenesis from pyruvate: 1, 3
- Ammonia assimilation: 1, 1
- Dehydrogenase complexes|Pyruvate metabolism II: acetyl-CoA, acetogenesis from pyruvate: 1, 1
- Glycolysis and Gluconeogenesis, including Archaeal enzymes|Calvin-Benson cycle: 1, 1
- Peptidoglycan Biosynthesis|Methicillin resistance in Staphylococci|Peptidoglycan Biosynthesis 2: 1, 1
- Staphylococcal pathogenicity islands SaPI|Purine conversions: 1, 1
- Calvin-Benson cycle|Pyridoxin (Vitamin B6) Biosynthesis|Glutaredoxins|Redox-dependent regulation of nucleus processes|Glycolysis and Gluconeogenesis|Entner-Doudoroff Pathway: 1, 1
- F0F1-type ATP synthase: 1, 5
- Fructose utilization: 1, 1
- Proline Synthesis|Proline, 4-hydroxyproline uptake and utilization: 1, 1
- De Novo Pyrimidine Synthesis|Allantoin degradation|YgfZ|Zinc regulated enzymes: 1, 1
- Vibrio Polysaccharide (VPS) Biosynthesis|Methionine Biosynthesis|Cysteine Biosynthesis: 1, 1
- Deoxyribose and Deoxynucleoside Catabolism|pyrimidine conversions: 1, 1
- ECF class transporters|Biotin biosynthesis: 1, 1
- Transport of Manganese: 1, 1
- Glycine and Serine Utilization|Serine Biosynthesis|Glycine cleavage system|Serine-glyoxylate cycle|Glycine Biosynthesis|Folate Biosynthesis|Flavohaemoglobin|Photorespiration (oxidative C2 cycle)|Folate Biosynthesis (Phoenix Copy)|5-FCL-like protein: 1, 1
- One-carbon metabolism by tetrahydropterines|Serine-glyoxylate cycle: 1, 1
- Pyruvate Alanine Serine Interconversions: 1, 1
- Fatty Acid Biosynthesis FASII|Na+ translocating decarboxylases and related biotin-dependent enzymes: 1, 1
- Nonmevalonate Branch of Isoprenoid Biosynthesis|Isoprenoid Biosynthesis: 1, 1
- Glyoxylate bypass|Glyoxylate Synthesis: 1, 1
- Folate Biosynthesis|Folate Biosynthesis (Phoenix Copy)|YgfZ|Methanopterin biosynthesis2|Pterin metabolism 3: 1, 1
- Dehydrogenase complexes|TCA Cycle|Serine-glyoxylate cycle: 1, 3
- Pentose phosphate pathway|YgfZ|De Novo Purine Biosynthesis: 1, 1
- Menaquinone and Phylloquinone Biosynthesis|Muconate lactonizing enzyme family: 1, 1
- Cyanate hydrolysis|Zinc regulated enzymes|CO2 uptake, carboxysome|Carboxysome|Bacterial cyanide production and tolerance mechanisms: 1, 1
- De Novo Pyrimidine Synthesis|Macromolecular synthesis operon: 1, 1
- Folate Biosynthesis|Folate Biosynthesis (Phoenix Copy)|Chorismate: Intermediate for synthesis of PAPA antibiotics, PABA, anthranilate, 3-hydroxyanthranilate and more.|Tryptophan synthesis: 1, 1
- Transport of Nickel and Cobalt: 1, 1
- Histidine Biosynthesis|Purine conversions: 1, 1
- Methionine Biosynthesis|Methionine Degradation: 1, 1
- Glycolysis and Gluconeogenesis, including Archaeal enzymes|Threonine and Homoserine Biosynthesis|Entner-Doudoroff Pathway: 1, 1
- De Novo Purine Biosynthesis|Glutathione-regulated potassium-efflux system and associated functions: 1, 1
- Folate transporters|5-FCL-like protein|One-carbon metabolism by tetrahydropterines: 1, 2
- Glycerate metabolism|Glycolysis and Gluconeogenesis, including Archaeal enzymes|Pyruvate metabolism I: anaplerotic reactions, PEP|Glycolysis and Gluconeogenesis|Fermentations: Mixed acid|Entner-Doudoroff Pathway: 1, 1
- Glycine and Serine Utilization|Glycine cleavage system|Photorespiration (oxidative C2 cycle)|YgfZ: 1, 2
- Polyamine Metabolism|Putrescine utilization pathways: 1, 1
- Xylose utilization: 1, 2
- Pentose phosphate pathway|D-gluconate and ketogluconates metabolism|Sugar utilization in Thermotoga|Formaldehyde assimilation: Ribulose monophosphate pathway|Entner-Doudoroff Pathway: 1, 1
- De Novo Pyrimidine Synthesis|YgfZ: 1, 1
- Arginine Deiminase Pathway|Arginine Biosynthesis extended|Arginine Biosynthesis|Arginine and Ornithine Degradation: 1, 1
- Alginate metabolism|Mannose Metabolism|Perosamine Synthesis Vibrio: 1, 2
- ECF class transporters: 1, 2
- Glycolysis and Gluconeogenesis, including Archaeal enzymes|Calvin-Benson cycle|YgfZ|Glycolysis and Gluconeogenesis|Entner-Doudoroff Pathway: 1, 1
- Glycolysis and Gluconeogenesis, including Archaeal enzymes|Calvin-Benson cycle|MLST|Dihydroxyacetone kinases|Glycolysis and Gluconeogenesis: 1, 1
- Glycine and Serine Utilization|Serine Biosynthesis: 1, 2
- Pseudomonas quinolone signal PQS|NAD and NADP cofactor biosynthesis global: 1, 1